A KEGG organism pathway
Organism: Serratia surfactantfaciens (Prokaryotes > Bacteria > Enterobacteria > Serratia)
Derived from the reference map by orthology, which does not show that the pathway is active here.
Only part of this genome's gene assignments is listed here. (part 6 of 6)

Further reactions:
* 5-Hydroxy-N-formylkynurenine <=> 5-Hydroxykynurenine. 5-Hydroxy-N-formylkynurenine + H2O <=> 5-Hydroxykynurenine + Formate (R04911, EC 3.5.1.9). Catalysed by arylformamidase: ATE40_008650, ATE40_012080.
* 3,4-Dihydroxymandelaldehyde <=> 3,4-Dihydroxyphenylethyleneglycol. 3,4-Dihydroxyphenylethyleneglycol + NAD+ <=> 3,4-Dihydroxymandelaldehyde + NADH + H+ (R04880, EC 1.1.1.1). Catalysed by S-(hydroxymethyl)glutathione dehydrogenase / alcohol dehydrogenase: ATE40_004480; acetaldehyde dehydrogenase / alcohol dehydrogenase: ATE40_010200; alcohol dehydrogenase, propanol-preferring: ATE40_008725.
* L-Glutamate 5-semialdehyde <=> L-Glutamate. L-Glutamate 5-semialdehyde + NAD+ + H2O <=> L-Glutamate + NADH + H+ (R00245, EC 1.2.1.88). Catalysed by RHH-type transcriptional regulator, proline utilization regulon repressor / proline dehydrogenase / delta 1-pyrroline-5-carboxylate dehydrogenase: putA.
* 3'-Phosphoadenylyl sulfate <=> Adenylyl sulfate. 3'-Phosphoadenylyl sulfate + H2O <=> Adenylyl sulfate + Orthophosphate (R00508, EC 3.1.3.7). Catalysed by 3'(2'), 5'-bisphosphate nucleotidase: ATE40_022670.
* Lactose <=> alpha-D-Glucose + D-Galactose. Lactose + H2O <=> alpha-D-Glucose + D-Galactose (R01678, EC 3.2.1.23). Catalysed by beta-galactosidase: lacZ (ATE40_012650).
* Raffinose <=> Melibiose. Raffinose + H2O <=> Melibiose + D-Fructose (R02410, EC 3.2.1.26). Catalysed by beta-fructofuranosidase: ATE40_017575.
* Stachyose <=> D-Gal alpha 1->6D-Gal alpha 1->6D-Glucose. Stachyose + H2O <=> D-Gal alpha 1->6D-Gal alpha 1->6D-Glucose + D-Fructose (R03635, EC 3.2.1.26). Catalysed by beta-fructofuranosidase: ATE40_017575.
* 1,2-Diacyl-sn-glycerol <=> Phosphatidate. ATP + 1,2-Diacyl-sn-glycerol <=> ADP + Phosphatidate (R02240, EC 2.7.1.107). Catalysed by diacylglycerol kinase (ATP): ATE40_018700.
* N-Acetyl-D-glucosamine 6-phosphate <=> D-Glucosamine 6-phosphate. N-Acetyl-D-glucosamine 6-phosphate + H2O <=> D-Glucosamine 6-phosphate + Acetate (R02059, EC 3.5.1.25). Catalysed by N-acetylglucosamine-6-phosphate deacetylase: ATE40_002710.
* Globotriaosylceramide <=> Globoside. H2O + Globoside <=> N-Acetyl-D-galactosamine + Globotriaosylceramide (R05963, EC 3.2.1.52). Catalysed by hexosaminidase: ATE40_002740.
* GM3 <=> GM2. GM2 + H2O <=> GM3 + N-Acetyl-D-galactosamine (R06004, EC 3.2.1.52). Catalysed by hexosaminidase: ATE40_002740.
* D-Glucose 6-phosphate <=> D-Glucose. ATP + D-Glucose <=> ADP + D-Glucose 6-phosphate (R00299, EC 2.7.1.2). Catalysed by glucokinase: ATE40_014260.
* D-Glucose 6-phosphate <=> D-Fructose 6-phosphate (R00771, EC 5.3.1.9). Catalysed by glucose-6-phosphate isomerase: ATE40_018780.
* Lactosylceramide <=> Glucosylceramide. Lactosylceramide + H2O <=> Glucosylceramide + D-Galactose (R03355, EC 3.2.1.23). Catalysed by beta-galactosidase: lacZ.
* Lactosylceramide sulfate <=> Gangliotriaosylceramide-II3 sulfate. Gangliotriaosylceramide-II3 sulfate + H2O <=> Lactosylceramide sulfate + N-Acetyl-D-galactosamine (R12963, EC 3.2.1.52). Catalysed by hexosaminidase: ATE40_002740.
* Cys-Gly <=> Glycine + L-Cysteine. Cys-Gly + H2O <=> L-Cysteine + Glycine (R00899, EC 3.4.11.2). Catalysed by aminopeptidase N: ATE40_005375.
* R-S-Cysteinylglycine <=> S-Substituted L-cysteine. R-S-Cysteinylglycine + H2O <=> S-Substituted L-cysteine + Glycine (R04951, EC 3.4.11.2). Catalysed by aminopeptidase N: ATE40_005375.
* Glutathione <=> 5-Oxoproline + Cys-Gly. Glutathione <=> Cys-Gly + 5-Oxoproline (R11861, EC 4.3.2.7). Catalysed by glutathione-specific gamma-glutamylcyclotransferase: ATE40_011165.
* Tetrathionate <=> Thiosulfate. Tetrathionate + 2 e- <=> 2 Thiosulfate (R10150). Catalysed by tetrathionate reductase subunit A: ATE40_013325; tetrathionate reductase subunit B: ATE40_013335; tetrathionate reductase subunit C: ATE40_013330.
* L-Fucose <=> L-Fucono-1,5-lactone. L-Fucose + NAD+ <=> L-Fucono-1,5-lactone + NADH + H+ (R08926, EC 1.1.1.122). Catalysed by D-threo-aldose 1-dehydrogenase: ATE40_019810.
* (R)-Malate <=> Pyruvate. (R)-Malate + NAD+ <=> Pyruvate + CO2 + NADH + H+ (R00215, EC 1.1.1.83). Catalysed by tartrate dehydrogenase/decarboxylase / D-malate dehydrogenase: ATE40_016970.
* 4-Hydroxy-2-oxoglutarate <=> Glyoxylate. 4-Hydroxy-2-oxoglutarate <=> Pyruvate + Glyoxylate (R00470, EC 4.1.3.42). Catalysed by 2-dehydro-3-deoxyphosphogluconate aldolase / (4S)-4-hydroxy-2-oxoglutarate aldolase: ATE40_010520, ATE40_018870.
* L-Asparagine <=> L-Aspartate. ATP + L-Aspartate + Ammonia <=> AMP + Diphosphate + L-Asparagine (R00483, EC 6.3.1.1). Catalysed by aspartate--ammonia ligase: ATE40_020730.
* L-Asparagine <=> L-Aspartate. L-Asparagine + H2O <=> L-Aspartate + Ammonia (R00485, EC 3.5.1.1). Catalysed by L-asparaginase: ATE40_005230, ATE40_010315; L-asparaginase / beta-aspartyl-peptidase: ATE40_004440.
* L-Asparagine <=> L-Aspartate. ATP + L-Aspartate + L-Glutamine + H2O <=> AMP + Diphosphate + L-Asparagine + L-Glutamate (R00578, EC 6.3.5.4). Catalysed by asparagine synthase (glutamine-hydrolysing): asnB (ATE40_002690).
* ITP <=> IDP. ITP + H2O <=> IDP + Orthophosphate (R00719, EC 3.6.1.73). Catalysed by inosine/xanthosine triphosphatase: ATE40_023900.
* Ethanol <=> Acetaldehyde. Ethanol + NAD+ <=> Acetaldehyde + NADH + H+ (R00754, EC 1.1.1.1). Catalysed by S-(hydroxymethyl)glutathione dehydrogenase / alcohol dehydrogenase: ATE40_004480; acetaldehyde dehydrogenase / alcohol dehydrogenase: ATE40_010200; alcohol dehydrogenase, propanol-preferring: ATE40_008725; alcohol / (R,R)-butanediol / aldehyde dehydrogenase: ATE40_008875.
* ADP-ribose <=> D-Ribose 5-phosphate. ADP-ribose + H2O <=> AMP + D-Ribose 5-phosphate (R01054, EC 3.6.1.13, 3.6.1.-). Catalysed by ADP-ribose diphosphatase: ATE40_017720; ADP compounds hydrolase: ATE40_019445.
* Butanal <=> Butanoyl-CoA. Butanal + CoA + NAD+ <=> Butanoyl-CoA + NADH + H+ (R01172, EC 1.2.1.10). Catalysed by acetaldehyde dehydrogenase / alcohol dehydrogenase: ATE40_010200.
* 2-Oxosuccinamate <=> Oxaloacetate. 2-Oxosuccinamate + H2O <=> Oxaloacetate + Ammonia (R00348, EC 3.5.1.3). Catalysed by omega-amidase: ATE40_001025.
* Phenyllactate <=> Phenylpyruvate. Phenyllactate + NAD+ <=> Phenylpyruvate + NADH + H+ (R01370, EC 1.1.1.237). Catalysed by hydroxycarboxylate dehydrogenase B: ATE40_006730.
* Phenyllactate <=> Phenylpyruvate. Phenyllactate + NADP+ <=> Phenylpyruvate + NADPH + H+ (R01371, EC 1.1.1.237). Catalysed by hydroxycarboxylate dehydrogenase B: ATE40_006730.
* Deoxycytidine <=> dCMP. dCMP + H2O <=> Deoxycytidine + Orthophosphate (R01664, EC 3.1.3.5). Catalysed by 5'-nucleotidase: ATE40_002700; 5'-nucleotidase / UDP-sugar diphosphatase: ushA.
* (R)-S-Lactoylglutathione <=> (R)-Lactate. (R)-S-Lactoylglutathione + H2O <=> Glutathione + (R)-Lactate (R01736, EC 3.1.2.6). Catalysed by hydroxyacylglutathione hydrolase: ATE40_000975, ATE40_005345.
* 2-Keto-D-gluconic acid <=> D-Gluconic acid. D-Gluconic acid + NADP+ <=> 2-Keto-D-gluconic acid + NADPH + H+ (R01739, EC 1.1.1.215). Catalysed by glyoxylate/hydroxypyruvate/2-ketogluconate reductase: ATE40_020970.
* 2-Keto-D-gluconic acid <=> D-Gluconic acid. D-Gluconic acid + FAD <=> 2-Keto-D-gluconic acid + FADH2 (R01741, EC 1.1.99.3). Catalysed by gluconate 2-dehydrogenase alpha chain: ATE40_007290.
* O-Acetyl-L-homoserine <=> L-Homocysteine. O-Acetyl-L-homoserine + Thiosulfate + Thioredoxin + H+ <=> L-Homocysteine + Sulfite + Thioredoxin disulfide + Acetate (R02026). Catalysed by cystathionine gamma-synthase: ATE40_020185.
* Imidazole-4-acetaldehyde <=> Imidazole-4-acetate. Imidazole-4-acetaldehyde + NAD+ + H2O <=> Imidazole-4-acetate + NADH + H+ (R04065, EC 1.2.1.3). Catalysed by aldehyde dehydrogenase (NAD+): ATE40_008415.
* Mannitol <=> D-Mannitol 1-phosphate. D-Mannitol 1-phosphate + H2O <=> Mannitol + Orthophosphate (R02167, EC 3.1.3.22). Catalysed by mannitol-1-/sugar-/sorbitol-6-/2-deoxyglucose-6-phosphatase: ATE40_007235.
* (S)-Lactaldehyde <=> Methylglyoxal. (S)-Lactaldehyde + NAD+ <=> Methylglyoxal + NADH + H+ (R10715, EC 1.1.1.6). Catalysed by glycerol dehydrogenase: gldA.
* Nicotinamide-beta-riboside <=> Nicotinamide D-ribonucleotide. Nicotinamide D-ribonucleotide + H2O <=> Nicotinamide-beta-riboside + Orthophosphate (R02323, EC 3.1.3.5). Catalysed by 5'-nucleotidase: ATE40_002700; 5'-nucleotidase / UDP-sugar diphosphatase: ushA.
* Nicotinamide D-ribonucleotide <=> NAD+. NAD+ + H2O <=> AMP + Nicotinamide D-ribonucleotide (R00103, EC 3.6.1.22). Catalysed by NAD+ diphosphatase: nudC.
* Nicotinamide D-ribonucleotide <=> NAD+. ATP + Nicotinamide D-ribonucleotide <=> Diphosphate + NAD+ (R00137, EC 2.7.7.1). Catalysed by HTH-type transcriptional regulator, transcriptional repressor of NAD biosynthesis genes: ATE40_023835.
* Nicotinamide-beta-riboside <=> Nicotinamide D-ribonucleotide. ATP + Nicotinamide-beta-riboside <=> ADP + Nicotinamide D-ribonucleotide (R02324, EC 2.7.1.22). Catalysed by HTH-type transcriptional regulator, transcriptional repressor of NAD biosynthesis genes: ATE40_023835.
* 2,4-Diketo-3-deoxy-L-fuconate <=> (S)-Lactate. 2,4-Diketo-3-deoxy-L-fuconate + H2O <=> (S)-Lactate + Pyruvate (R10691, EC 3.7.1.26). Catalysed by 2,4-didehydro-3-deoxy-L-rhamnonate hydrolase: ATE40_023655.
* Deoxyuridine <=> dUMP. ATP + Deoxyuridine <=> ADP + dUMP (R02099, EC 2.7.1.21). Catalysed by thymidine kinase: ATE40_010205.
* Deoxyuridine <=> dUMP. dUMP + H2O <=> Deoxyuridine + Orthophosphate (R02102, EC 3.1.3.5). Catalysed by 5'-nucleotidase: ATE40_002700; 5'-nucleotidase / UDP-sugar diphosphatase: ushA.
* (R)-Lactaldehyde <=> Methylglyoxal. (R)-Lactaldehyde + NAD+ <=> Methylglyoxal + NADH + H+ (R02527, EC 1.1.1.79). Catalysed by glyoxylate/hydroxypyruvate reductase: ghrA.
* (R)-S-Lactoylglutathione <=> Methylglyoxal. (R)-S-Lactoylglutathione <=> Glutathione + Methylglyoxal (R02530, EC 4.4.1.5). Catalysed by lactoylglutathione lyase: ATE40_001490, ATE40_007875, ATE40_009840.
* Mannitol <=> D-Mannitol 1-phosphate. Protein N(pi)-phospho-L-histidine + Mannitol <=> Protein histidine + D-Mannitol 1-phosphate (R02704, EC 2.7.1.197). Catalysed by mannitol PTS system EIICBA or EIICB component: ATE40_021035.
* beta-D-Fructose 6-phosphate <=> alpha-D-Glucose 6-phosphate. alpha-D-Glucose 6-phosphate <=> beta-D-Fructose 6-phosphate (R02740, EC 5.3.1.9). Catalysed by glucose-6-phosphate isomerase: ATE40_018780.
* 2-Deoxy-D-ribose 1-phosphate <=> 2-Deoxy-D-ribose 5-phosphate (R02749, EC 5.4.2.7). Catalysed by phosphopentomutase: ATE40_023810.
* 2-Deoxy-D-ribose 5-phosphate <=> D-Glyceraldehyde 3-phosphate. 2-Deoxy-D-ribose 5-phosphate <=> D-Glyceraldehyde 3-phosphate + Acetaldehyde (R01066, EC 4.1.2.4). Catalysed by deoxyribose-phosphate aldolase: ATE40_023800.
* 3-Oxoacyl-[acyl-carrier protein] <=> (3R)-3-Hydroxyacyl-[acyl-carrier protein]. (3R)-3-Hydroxyacyl-[acyl-carrier protein] + NADP+ <=> 3-Oxoacyl-[acyl-carrier protein] + NADPH + H+ (R02767, EC 1.1.1.100). Catalysed by 3-oxoacyl-[acyl-carrier protein] reductase: fabG, ATE40_008410, ATE40_011730, ATE40_015880, ATE40_018535, ATE40_021345, ATE40_023575.
* (3R)-3-Hydroxyacyl-[acyl-carrier protein] <=> trans-2,3-Dehydroacyl-[acyl-carrier protein]. (3R)-3-Hydroxyacyl-[acyl-carrier protein] <=> trans-2,3-Dehydroacyl-[acyl-carrier protein] + H2O (R10208, EC 4.2.1.59). Catalysed by 3-hydroxyacyl-[acyl-carrier protein] dehydratase / trans-2-decenoyl-[acyl-carrier protein] isomerase: ATE40_005455; 3-hydroxyacyl-[acyl-carrier-protein] dehydratase: ATE40_008690, ATE40_016160.
* UDP-N-acetylmuramoyl-L-alanine <=> UDP-N-acetylmuramoyl-L-alanyl-D-glutamate. ATP + UDP-N-acetylmuramoyl-L-alanine + D-Glutamate <=> ADP + Orthophosphate + UDP-N-acetylmuramoyl-L-alanyl-D-glutamate (R02783, EC 6.3.2.9). Catalysed by UDP-N-acetylmuramoylalanine--D-glutamate ligase: murD (ATE40_000350).
* UDP-N-acetylmuramoyl-L-alanine <=> UDP-N-acetylmuramate. ATP + UDP-N-acetylmuramate + L-Alanine <=> ADP + Orthophosphate + UDP-N-acetylmuramoyl-L-alanine (R03193, EC 6.3.2.8). Catalysed by UDP-N-acetylmuramate--alanine ligase: ATE40_000365.
* O-Acetyl-L-homoserine <=> L-Cystathionine. O-Acetyl-L-homoserine + L-Cysteine <=> L-Cystathionine + Acetate (R03217, EC 2.5.1.48). Catalysed by cystathionine gamma-synthase: ATE40_020185.
* 4-Trimethylammoniobutanal <=> 4-Trimethylammoniobutanoate. 4-Trimethylammoniobutanal + NAD+ + H2O <=> 4-Trimethylammoniobutanoate + NADH + H+ (R03283, EC 1.2.1.3). Catalysed by aldehyde dehydrogenase (NAD+): ATE40_008415.
* 3-Hydroxyphenylacetate <=> 3,4-Dihydroxyphenylacetate. 3-Hydroxyphenylacetate + Oxygen + NADH + H+ <=> 3,4-Dihydroxyphenylacetate + NAD+ + H2O (R03299, EC 1.14.14.9). Catalysed by 4-hydroxyphenylacetate 3-monooxygenase: ATE40_023630; flavin reductase (NADH): ATE40_023635.
* (R)-3-(4-Hydroxyphenyl)lactate <=> 3-(4-Hydroxyphenyl)pyruvate. (R)-3-(4-Hydroxyphenyl)lactate + NAD+ <=> 3-(4-Hydroxyphenyl)pyruvate + NADH + H+ (R03337, EC 1.1.1.237). Catalysed by hydroxycarboxylate dehydrogenase B: ATE40_006730.
* (R)-3-(4-Hydroxyphenyl)lactate <=> 3-(4-Hydroxyphenyl)pyruvate. (R)-3-(4-Hydroxyphenyl)lactate + NADP+ <=> 3-(4-Hydroxyphenyl)pyruvate + NADPH + H+ (R03339, EC 1.1.1.237). Catalysed by hydroxycarboxylate dehydrogenase B: ATE40_006730.
* 2-Carboxy-2,5-dihydro-5-oxofuran-2-acetate <=> 2-Oxo-2,3-dihydrofuran-5-acetate. 2-Carboxy-2,5-dihydro-5-oxofuran-2-acetate <=> 2-Oxo-2,3-dihydrofuran-5-acetate + CO2 (R03470, EC 4.1.1.44). Catalysed by 4-carboxymuconolactone decarboxylase: ATE40_004030, ATE40_018550.
* 2',3'-Cyclic AMP <=> 3'-AMP. 2',3'-Cyclic AMP + H2O <=> 3'-AMP (R03537, EC 3.1.4.16). Catalysed by 2',3'-cyclic-nucleotide 2'-phosphodiesterase / 3'-nucleotidase: ATE40_022665.
* 3'-AMP <=> Adenosine. 3'-AMP + H2O <=> Adenosine + Orthophosphate (R01562, EC 3.1.3.6). Catalysed by 2',3'-cyclic-nucleotide 2'-phosphodiesterase / 3'-nucleotidase: ATE40_022665.
* 2',3'-Cyclic UMP <=> 3'-UMP. 2',3'-Cyclic UMP + H2O <=> 3'-UMP (R03538, EC 3.1.4.16). Catalysed by 2',3'-cyclic-nucleotide 2'-phosphodiesterase / 3'-nucleotidase: ATE40_022665.
* 3'-UMP <=> Uridine. 3'-UMP + H2O <=> Uridine + Orthophosphate (R01877, EC 3.1.3.6). Catalysed by 2',3'-cyclic-nucleotide 2'-phosphodiesterase / 3'-nucleotidase: ATE40_022665.
* Carbamate <=> Carbamoyl phosphate. ATP + Carbamate <=> ADP + Carbamoyl phosphate (R01395, EC 2.7.2.2, 6.3.5.5). Catalysed by carbamate kinase: ATE40_002330; carbamoyl-phosphate synthase large subunit: ATE40_000130; carbamoyl-phosphate synthase small subunit: ATE40_000125.
* Hydrogen selenide <=> Selenophosphoric acid. ATP + Hydrogen selenide + H2O <=> AMP + Selenophosphoric acid + Orthophosphate (R03595, EC 2.7.9.3). Catalysed by selenide, water dikinase: ATE40_010300.
* Selenophosphoric acid <=> L-Selenocysteinyl-tRNA(Sec). L-Seryl-tRNA(Sec) + Selenophosphoric acid <=> L-Selenocysteinyl-tRNA(Sec) + Orthophosphate (R08219, EC 2.9.1.1). Catalysed by L-seryl-tRNA(Ser) seleniumtransferase: ATE40_018230.
* Glutaminyl-tRNA <=> L-Glutamine. ATP + L-Glutamine + tRNA(Gln) <=> AMP + Diphosphate + Glutaminyl-tRNA (R03652, EC 6.1.1.18). Catalysed by glutaminyl-tRNA synthetase: ATE40_002725.
* 2-Dehydro-3-deoxy-L-fuconate <=> L-Fuconate. L-Fuconate <=> 2-Dehydro-3-deoxy-L-fuconate + H2O (R03688, EC 4.2.1.68). Catalysed by L-fuconate dehydratase: ATE40_023660.
* 2',3'-Cyclic CMP <=> 3'-CMP. 2',3'-Cyclic CMP + H2O <=> 3'-CMP (R03929, EC 3.1.4.16). Catalysed by 2',3'-cyclic-nucleotide 2'-phosphodiesterase / 3'-nucleotidase: ATE40_022665.
* 3'-CMP <=> Cytidine. 3'-CMP + H2O <=> Cytidine + Orthophosphate (R02370, EC 3.1.3.6). Catalysed by 2',3'-cyclic-nucleotide 2'-phosphodiesterase / 3'-nucleotidase: ATE40_022665.
* 3-Hydroxyisovaleryl-CoA <=> 3-Methylcrotonyl-CoA. 3-Hydroxyisovaleryl-CoA <=> 3-Methylcrotonyl-CoA + H2O (R04137, EC 4.2.1.17). Catalysed by enoyl-CoA hydratase: ATE40_012025; 3-hydroxyacyl-CoA dehydrogenase / enoyl-CoA hydratase / 3-hydroxybutyryl-CoA epimerase: ATE40_014050; 3-hydroxyacyl-CoA dehydrogenase / enoyl-CoA hydratase / 3-hydroxybutyryl-CoA epimerase / enoyl-CoA isomerase: ATE40_022030.
* Globoside <=> alpha-D-Galactosyl-(1->4)-beta-D-galactosyl-(1->4)-beta-D-glucosyl-(1<->1)-ceramide. alpha-D-Galactosyl-(1->4)-beta-D-galactosyl-(1->4)-beta-D-glucosyl-(1<->1)-ceramide + N-Acetyl-D-galactosamine <=> Globoside + H2O (R04184, EC 3.2.1.52). Catalysed by hexosaminidase: ATE40_002740.
* (2S,3S)-3-Hydroxy-2-methylbutanoyl-CoA <=> 2-Methylacetoacetyl-CoA. (2S,3S)-3-Hydroxy-2-methylbutanoyl-CoA + NAD+ <=> 2-Methylacetoacetyl-CoA + NADH + H+ (R04203, EC 1.1.1.35). Catalysed by 3-hydroxyacyl-CoA dehydrogenase / enoyl-CoA hydratase / 3-hydroxybutyryl-CoA epimerase: ATE40_014050; 3-hydroxyacyl-CoA dehydrogenase / enoyl-CoA hydratase / 3-hydroxybutyryl-CoA epimerase / enoyl-CoA isomerase: ATE40_022030.
* (2S,3S)-3-Hydroxy-2-methylbutanoyl-CoA <=> 2-Methylbut-2-enoyl-CoA. (2S,3S)-3-Hydroxy-2-methylbutanoyl-CoA <=> 2-Methylbut-2-enoyl-CoA + H2O (R04204, EC 4.2.1.17). Catalysed by enoyl-CoA hydratase: ATE40_012025; 3-hydroxyacyl-CoA dehydrogenase / enoyl-CoA hydratase / 3-hydroxybutyryl-CoA epimerase: ATE40_014050; 3-hydroxyacyl-CoA dehydrogenase / enoyl-CoA hydratase / 3-hydroxybutyryl-CoA epimerase / enoyl-CoA isomerase: ATE40_022030.
* O-1-Alk-1-enyl-2-acyl-sn-glycero-3-phosphoethanolamine <=> 1-Alkenyl-2-acylglycerol. O-1-Alk-1-enyl-2-acyl-sn-glycero-3-phosphoethanolamine + H2O <=> 1-Alkenyl-2-acylglycerol + Ethanolamine phosphate (R07381, EC 3.1.4.3). Catalysed by phospholipase C: ATE40_017525.
* N-Acetyl-D-galactosaminyl-(N-acetylneuraminyl)-D-galactosyl-D-glucosylceramide <=> GM3. N-Acetyl-D-galactosaminyl-(N-acetylneuraminyl)-D-galactosyl-D-glucosylceramide + H2O <=> GM3 + N-Acetyl-D-galactosamine (R04586, EC 3.2.1.52). Catalysed by hexosaminidase: ATE40_002740.
* Phenylpropanoate <=> cis-3-(Carboxy-ethyl)-3,5-cyclo-hexadiene-1,2-diol. Phenylpropanoate + Oxygen + NADH + H+ <=> cis-3-(Carboxy-ethyl)-3,5-cyclo-hexadiene-1,2-diol + NAD+ (R06782, EC 1.14.12.19). Catalysed by 3-phenylpropionate/trans-cinnamate dioxygenase ferredoxin reductase component: ATE40_017075.
* 5-Hydroxyindoleacetaldehyde <=> 5-Hydroxyindoleacetate. 5-Hydroxyindoleacetaldehyde + NAD+ + H2O <=> 5-Hydroxyindoleacetate + H+ + NADH (R04903, EC 1.2.1.3). Catalysed by aldehyde dehydrogenase (NAD+): ATE40_008415.
* L-Selenocysteine <=> L-Selenocystathionine. O-Phosphorylhomoserine + L-Selenocysteine <=> L-Selenocystathionine + Orthophosphate (R04944, EC 2.5.1.48). Catalysed by cystathionine gamma-synthase: ATE40_020185.
* L-Selenocystathionine <=> Selenohomocysteine. L-Selenocystathionine + H2O <=> Selenohomocysteine + Ammonia + Pyruvate (R04941, EC 4.4.1.13). Catalysed by cysteine-S-conjugate beta-lyase: ATE40_017595; cysteine-S-conjugate beta-lyase: ATE40_010645.
* L-Selenomethionine <=> Selenomethionyl-tRNA(Met). ATP + L-Selenomethionine + tRNA(Met) <=> AMP + Diphosphate + Selenomethionyl-tRNA(Met) (R04773, EC 6.1.1.10). Catalysed by methionyl-tRNA synthetase: metG (ATE40_004560).
* L-Selenocysteine <=> L-Selenocystathionine. O-Succinyl-L-homoserine + L-Selenocysteine <=> L-Selenocystathionine + Succinate (R04946, EC 2.5.1.48). Catalysed by cystathionine gamma-synthase: ATE40_020185.
* GA2 <=> Lactosylceramide. GA2 + H2O <=> Lactosylceramide + N-Acetyl-D-galactosamine (R03492, EC 3.2.1.52). Catalysed by hexosaminidase: ATE40_002740.
* 2',3'-Cyclic GMP <=> Guanosine 3'-phosphate. 2',3'-Cyclic GMP + H2O <=> Guanosine 3'-phosphate (R05135, EC 3.1.4.16). Catalysed by 2',3'-cyclic-nucleotide 2'-phosphodiesterase / 3'-nucleotidase: ATE40_022665.
* Guanosine 3'-phosphate <=> Guanosine. Guanosine 3'-phosphate + H2O <=> Guanosine + Orthophosphate (R02148, EC 3.1.3.6). Catalysed by 2',3'-cyclic-nucleotide 2'-phosphodiesterase / 3'-nucleotidase: ATE40_022665.
* trans-3-Chloroacrylic acid <=> trans-3-Chloroallyl aldehyde. trans-3-Chloroallyl aldehyde + H2O <=> trans-3-Chloroacrylic acid + 2 H+ (R05237, EC 1.2.1.3). Catalysed by aldehyde dehydrogenase (NAD+): ATE40_008415.
* trans-3-Chloroallyl aldehyde <=> trans-3-Chloro-2-propene-1-ol. trans-3-Chloro-2-propene-1-ol + NAD+ <=> trans-3-Chloroallyl aldehyde + NADH + H+ (R05233, EC 1.1.1.1). Catalysed by S-(hydroxymethyl)glutathione dehydrogenase / alcohol dehydrogenase: ATE40_004480; acetaldehyde dehydrogenase / alcohol dehydrogenase: ATE40_010200; alcohol dehydrogenase, propanol-preferring: ATE40_008725.
* cis-3-Chloroacrylic acid <=> cis-3-Chloroallyl aldehyde. cis-3-Chloroallyl aldehyde + H2O <=> cis-3-Chloroacrylic acid + 2 H+ (R05238, EC 1.2.1.3). Catalysed by aldehyde dehydrogenase (NAD+): ATE40_008415.
* cis-3-Chloroallyl aldehyde <=> cis-3-Chloro-2-propene-1-ol. cis-3-Chloro-2-propene-1-ol + NAD+ <=> cis-3-Chloroallyl aldehyde + NADH + H+ (R05234, EC 1.1.1.1). Catalysed by S-(hydroxymethyl)glutathione dehydrogenase / alcohol dehydrogenase: ATE40_004480; acetaldehyde dehydrogenase / alcohol dehydrogenase: ATE40_010200; alcohol dehydrogenase, propanol-preferring: ATE40_008725.
* Chloroacetic acid <=> Chloroacetaldehyde. Chloroacetaldehyde + NAD+ + H2O <=> Chloroacetic acid + NADH + H+ (R05286, EC 1.2.1.3). Catalysed by aldehyde dehydrogenase (NAD+): ATE40_008415.
* D-Sorbitol <=> Sorbitol 6-phosphate. Protein N(pi)-phospho-L-histidine + D-Sorbitol <=> Protein histidine + Sorbitol 6-phosphate (R05820, EC 2.7.1.198). Catalysed by glucitol/sorbitol PTS system EIIB component: srlE (ATE40_015005); glucitol/sorbitol PTS system EIIC component: srlA (ATE40_015000).
* L-Allothreonine <=> Glycine. L-Allothreonine <=> Glycine + Acetaldehyde (R06171, EC 4.1.2.48). Catalysed by threonine aldolase: ATE40_005090.
* (R,R)-Tartaric acid <=> 2-Hydroxy-3-oxosuccinate. (R,R)-Tartaric acid + NAD+ <=> 2-Hydroxy-3-oxosuccinate + NADH + H+ (R06180, EC 1.1.1.93). Catalysed by tartrate dehydrogenase/decarboxylase / D-malate dehydrogenase: ATE40_016970.
* (R)-Lipoate <=> Lipoyl-AMP. ATP + (R)-Lipoate <=> Diphosphate + Lipoyl-AMP (R07770, EC 6.3.1.20). Catalysed by lipoate---protein ligase: lplA.
* 2-Fluorobenzoate <=> 2-Fluorocyclohexadiene-cis,cis-1,2-diol-1-carboxylate. 2-Fluorobenzoate + NADH + H+ + Oxygen <=> 2-Fluorocyclohexadiene-cis,cis-1,2-diol-1-carboxylate + NAD+ (R08100, EC 1.14.12.10). Catalysed by benzoate/toluate 1,2-dioxygenase subunit alpha: ATE40_011835; benzoate/toluate 1,2-dioxygenase subunit beta: ATE40_011840; benzoate/toluate 1,2-dioxygenase reductase component: ATE40_011845.
* 3-Fluorobenzoate <=> 5-Fluorocyclohexadiene-cis,cis-1,2-diol-1-carboxylate. 3-Fluorobenzoate + NADH + H+ + Oxygen <=> 5-Fluorocyclohexadiene-cis,cis-1,2-diol-1-carboxylate + NAD+ (R08109, EC 1.14.12.10). Catalysed by benzoate/toluate 1,2-dioxygenase subunit alpha: ATE40_011835; benzoate/toluate 1,2-dioxygenase subunit beta: ATE40_011840; benzoate/toluate 1,2-dioxygenase reductase component: ATE40_011845.
* 5-Fluorocyclohexadiene-cis,cis-1,2-diol-1-carboxylate <=> 4-Fluorocatechol. 5-Fluorocyclohexadiene-cis,cis-1,2-diol-1-carboxylate + NAD+ <=> 4-Fluorocatechol + NADH + CO2 + H+ (R08112, EC 1.3.1.25). Catalysed by dihydroxycyclohexadiene carboxylate dehydrogenase: benD.
* 3-Fluoro-cis,cis-muconate <=> 4-Fluoromuconolactone (R08116, EC 5.5.1.1). Catalysed by muconate cycloisomerase: ATE40_011820.
* 4-Fluorobenzoate <=> 4-Fluorocyclohexadiene-cis,cis-1,2-diol-1-carboxylate. 4-Fluorobenzoate + NADH + H+ + Oxygen <=> 4-Fluorocyclohexadiene-cis,cis-1,2-diol-1-carboxylate + NAD+ (R08110, EC 1.14.12.10). Catalysed by benzoate/toluate 1,2-dioxygenase subunit alpha: ATE40_011835; benzoate/toluate 1,2-dioxygenase subunit beta: ATE40_011840; benzoate/toluate 1,2-dioxygenase reductase component: ATE40_011845.
* 4-Fluorocyclohexadiene-cis,cis-1,2-diol-1-carboxylate <=> 4-Fluorocatechol. 4-Fluorocyclohexadiene-cis,cis-1,2-diol-1-carboxylate + NAD+ <=> 4-Fluorocatechol + NADH + CO2 + H+ (R08113, EC 1.3.1.25). Catalysed by dihydroxycyclohexadiene carboxylate dehydrogenase: benD.
* N-Acetyl-D-galactosamine <=> N-Acetyl-D-galactosamine 6-phosphate. N-Acetyl-D-galactosamine + Protein N(pi)-phospho-L-histidine <=> N-Acetyl-D-galactosamine 6-phosphate + Protein histidine (R08366, EC 2.7.1.-). Catalysed by N-acetylgalactosamine PTS system EIIB component: ATE40_016545.
* Ethanol <=> Acetaldehyde. Ethanol + Ubiquinone <=> Acetaldehyde + Ubiquinol (R09479, EC 1.1.5.5). Catalysed by alcohol dehydrogenase (quinone), cytochrome c subunit: ATE40_007295.
* FADH2 <=> FAD. FADH2 + NAD+ <=> FAD + NADH + H+ (R09748, EC 1.5.1.36). Catalysed by flavin reductase (NADH): ATE40_023635.
* Reduced riboflavin <=> Riboflavin. Reduced riboflavin + NAD+ <=> Riboflavin + NADH + H+ (R09750, EC 1.5.1.36). Catalysed by flavin reductase (NADH): ATE40_023635.
* 1D-chiro-Inositol <=> 1-Keto-D-chiro-inositol. 1D-chiro-Inositol + NAD+ <=> 1-Keto-D-chiro-inositol + NADH + H+ (R09951, EC 1.1.1.369). Catalysed by myo-inositol 2-dehydrogenase / D-chiro-inositol 1-dehydrogenase: ATE40_019660.
* 1-Keto-D-chiro-inositol <=> 2,4,6/3,5-Pentahydroxycyclohexanone (R09952, EC 5.3.99.11). Catalysed by 2-keto-myo-inositol isomerase: ATE40_019705.
* Linamarin <=> Acetone cyanohydrin. Linamarin + H2O <=> Acetone cyanohydrin + beta-D-Glucose (R10040, EC 3.2.1.21). Catalysed by beta-glucosidase: ATE40_003530.
* Propane-1,2-diol <=> Hydroxyacetone. Propane-1,2-diol + NAD+ <=> Hydroxyacetone + NADH + H+ (R10717, EC 1.1.1.6). Catalysed by glycerol dehydrogenase: gldA.
* (S)-2-Aminobutanoate <=> 2-Oxobutanoate. (S)-2-Aminobutanoate + 2-Oxoglutarate <=> 2-Oxobutanoate + L-Glutamate (R10991, EC 2.6.1.42). Catalysed by branched-chain amino acid aminotransferase: ATE40_020050.
* (R)-Lipoate <=> Enzyme N6-(lipoyl)lysine. ATP + (R)-Lipoate + [Lipoyl-carrier protein]-L-lysine <=> Protein N6-(lipoyl)lysine + AMP + Diphosphate (R11143, EC 6.3.1.20). Catalysed by lipoate---protein ligase: lplA.
* (R)-Lipoate <=> Lipoylprotein. ATP + (R)-Lipoate + Glycine cleavage system H <=> Lipoylprotein + AMP + Diphosphate (R12433, EC 6.3.1.20). Catalysed by lipoate---protein ligase: lplA.
* Dihydrolipoate <=> Dihydrolipoyl-AMP. ATP + Dihydrolipoate <=> Dihydrolipoyl-AMP + Diphosphate (R12434). Catalysed by lipoate---protein ligase: lplA.
* Daidzin <=> Daidzein. Daidzin + H2O <=> Daidzein + beta-D-Glucose (R13051, EC 3.2.1.21). Catalysed by beta-glucosidase: ATE40_003530.
* Acyl-[acyl-carrier protein] + Malonyl-[acyl-carrier protein] <=> 3-Oxoacyl-[acyl-carrier protein] + CO2 + Acyl-carrier protein (R02768, EC 2.3.1.179, 2.3.1.41). Catalysed by 3-oxoacyl-[acyl-carrier-protein] synthase I: ATE40_014000; 3-oxoacyl-[acyl-carrier-protein] synthase II: ATE40_005445, ATE40_006105.

Other genes on the map:
* ATE40_002935: cyd operon protein YbgT [K00424; EC 7.1.1.7]
* atpC (ATE40_020795): F-type H+-transporting ATPase subunit epsilon [K02114]
* ATE40_001855: cytochrome o ubiquinol oxidase subunit III [K02299]
* ATE40_013175: cytochrome C [K03532]
* ATE40_000330: peptidoglycan glycosyltransferase FtsI [K03587; EC 3.4.16.4]
* ATE40_017170: penicillin-binding protein 1B [K05365; EC 2.4.99.28, 3.4.16.4]

The pathway described above: Metabolic pathways - Serratia surfactantfaciens
KEGG pathway ssur01100

Modules complete in this genome:
* Valine/isoleucine biosynthesis, pyruvate => valine / 2-oxobutanoate => isoleucine (M00019)
* Cysteine biosynthesis, serine => cysteine (M00021)
* Shikimate pathway, phosphoenolpyruvate + erythrose-4P => chorismate (M00022)
* Tryptophan biosynthesis, chorismate => tryptophan (M00023)
* Phenylalanine biosynthesis, chorismate => phenylpyruvate => phenylalanine (M00024)
* Tyrosine biosynthesis, chorismate => HPP => tyrosine (M00025)
* Riboflavin biosynthesis, plants and bacteria, GTP => riboflavin/FMN/FAD (M00125)
* Tetrahydrofolate biosynthesis, GTP => THF (M00126)
* Fumarate reductase, prokaryotes (M00150)
* Histidine biosynthesis, PRPP => histidine (M00026)
* Ornithine biosynthesis, glutamate => ornithine (M00028)
* Thiamine biosynthesis, prokaryotes, AIR (+ DXP/tyrosine) => TMP/TPP (M00127)
* De novo purine biosynthesis, PRPP + glutamine => IMP (M00048)
* Adenine ribonucleotide biosynthesis, IMP => ADP,ATP (M00049)
* Polyamine biosynthesis, arginine => ornithine => putrescine (M00134)
* Methionine salvage pathway (M00034)
* beta-Oxidation, acyl-CoA synthesis (M00086)
* GABA biosynthesis, prokaryotes, putrescine => GABA (M00136)
* KDO2-lipid A biosynthesis, Raetz pathway, LpxL-LpxM type (M00060)
* CMP-KDO biosynthesis, ribulose-5P => CMP-KDO (M00063)
* ADP-LDmanHep biosynthesis, sedoheptulose-7P => ADP-LDmanHep (M00064)
* Cytochrome bd ubiquinol oxidase (M00153)
* Histidine degradation, histidine => N-formiminoglutamate => glutamate (M00045)
* NADH:quinone oxidoreductase, prokaryotes (M00144)
* Succinate dehydrogenase, prokaryotes (M00149)
* Citrate cycle, first carbon oxidation, oxaloacetate => 2-oxoglutarate (M00010)
* Citrate cycle, second carbon oxidation, 2-oxoglutarate => oxaloacetate (M00011)
* Glyoxylate cycle (M00012)
* Glycolysis, core module involving three-carbon compounds (M00002)
* Gluconeogenesis, oxaloacetate => fructose-6P (M00003)
* PRPP biosynthesis, ribose-5P => PRPP (M00005)
* Glycolysis (Embden-Meyerhof pathway), glucose => pyruvate (M00001)
* Ubiquinone biosynthesis, prokaryotes, chorismate (+ polyprenyl-PP) => ubiquinol (M00117)
* Pantothenate biosynthesis, valine/L-aspartate => pantothenate (M00119)
* Pentose phosphate pathway, non-oxidative phase, fructose-6P => ribose-5P (M00007)
* Entner-Doudoroff pathway, glucose-6P => glyceraldehyde-3P + pyruvate (M00008)
* Citrate cycle (TCA cycle, Krebs cycle) (M00009)
* Lysine biosynthesis, succinyl-DAP pathway, aspartate => lysine (M00016)
* Coenzyme A biosynthesis, pantothenate => CoA (M00120)
* Heme biosynthesis, plants and bacteria, glutamate => heme (M00121)
* Biotin biosynthesis, pimeloyl-ACP/CoA => biotin (M00123)
* Pyridoxal phosphate biosynthesis, erythrose-4P => pyridoxal-P (M00124)
* C5 isoprenoid biosynthesis, non-mevalonate pathway (M00096)
* UDP-Glc biosynthesis, Glc => UDP-Glc (M00549)
* Glycine cleavage system (M00621)
* Galactose degradation, Leloir pathway, galactose => alpha-D-glucose-1P (M00632)
* Und-P-alpha-L-Ara4N biosynthesis, UDP-Glc => UDP-L-Ara4FN => Und-P-alpha-L-Ara4N (M00761)
* UDP-Gal biosynthesis, Gal => UDP-Gal (M00554)
* Dissimilatory nitrate reduction, nitrate => ammonia (M00530)
* Benzoate degradation, benzoate => catechol / methylbenzoate => methylcatechol (M00551)
* Catechol ortho-cleavage, catechol => 3-oxoadipate (M00568)
* Isoleucine biosynthesis, threonine => 2-oxobutanoate => isoleucine (M00570)
* F-type ATPase, prokaryotes and chloroplasts (M00157)
* Phosphate acetyltransferase-acetate kinase pathway, acetyl-CoA => acetate (M00579)
* Leucine biosynthesis, 2-oxoisovalerate => 2-oxoisocaproate (M00432)
* Fatty acid biosynthesis, initiation (M00082)
* Fatty acid biosynthesis, elongation (M00083)
* CAM (Crassulacean acid metabolism), dark (M00168)
* Pyruvate oxidation, pyruvate => acetyl-CoA (M00307)
* beta-Oxidation (M00087)
* Phosphatidylethanolamine (PE) biosynthesis, PA => PS => PE (M00093)
* Arginine biosynthesis, ornithine => arginine (M00844)
* Glycogen degradation, glycogen => glucose-6P (M00855)
* Prodigiosin biosynthesis, L-proline => prodigiosin (M00837)
* Glycogen biosynthesis, glucose-1P => glycogen/starch (M00854)
* Arginine succinyltransferase pathway, arginine => glutamate (M00879)
* Lipoic acid biosynthesis, plants and bacteria, octanoyl-ACP => dihydrolipoyl-E2/H (M00881)
* Molybdenum cofactor biosynthesis, GTP => molybdenum cofactor (M00880)
* Pyrimidine deoxyribonucleotide biosynthesis, UDP => dTTP (M00938)
* Hydroxyproline degradation, trans-4-hydroxy-L-proline => 2-oxoglutarate (M00948)
* Proline degradation, proline => glutamate (M00970)
* UDP-GlcNAc biosynthesis, prokaryotes, Fru-6P => UDP-GlcNAc (M00909)
* UDP-MurNAc biosynthesis, Fru-6P => UDP-MurNAc (M00995)
* PreQ1 biosynthesis, GTP => 7-Aminomethyl-7-deazaguanine (M00988)
* UDP-GlcA/GalA biosynthesis, UDP-Glc => UDP-GlcA => UDP-GalA (M00999)
* UDP-ManNAcA biosynthesis, UDP-GlcNAc => UDP-ManNAcA (M01014)
* UDP-Galf biosynthesis, UDP-Glc => UDP-Galf (M01004)
* Methylcitrate cycle (M00982)
* GDP-Man biosynthesis, Fru-6P => GDP-Man (M01000)
